Inorganic Ion Transport and Metabolism in Kitasatospora setae KM-6054
Subsystem of KBase model GCF_000269985.1, a genome-scale metabolic model of Kitasatospora setae KM-6054. It holds 13 reactions and 32 genes.
The model file names no subsystems; reactions are grouped by the subsystem or pathway that their identifiers have in BiGG, VMH, KEGG or MetaCyc, so a group may be only a fragment of its pathway.

1. nitrite transport in via proton symport, reversible
   H+ [extracellular space] + Nitrite [extracellular space] <=> H+ [cytosol] + Nitrite [cytosol]
   Genes: KSE_RS07990 and KSE_RS14215 and KSE_RS29200

2. Cadmium-translocating P-type ATPase, EC 3.6.3.3, 3.6.3.46, 3.A.3.-.-
   H2O [cytosol] + ATP [cytosol] + Cd2+ [cytosol] => ADP [cytosol] + Phosphate [cytosol] + H+ [cytosol] + Cd2+ [extracellular space]
   Genes: KSE_RS04515 and KSE_RS32505 and KSE_RS17815 and KSE_RS09925 and KSE_RS35210 and KSE_RS17520 and KSE_RS02095 and KSE_RS26945

3. FMNH2-dependent monooxygenase (sulfoacetate)
   O2 + FMNH2 + Sulfoacetate => H2O + Glyoxalate + FMN + H+ + Sulfite  (cytosol)
   Genes: KSE_RS03280 and KSE_RS24560 and KSE_RS34720 and KSE_RS03295 and KSE_RS06390 and KSE_RS06595 and KSE_RS31125

4. phosphate-transporting ATPase, EC 3.6.3.27, 3.A.1.7.-, 7.3.2.1
   H2O [cytosol] + ATP [cytosol] + Phosphate [extracellular space] <=> ADP [cytosol] + 2 Phosphate [cytosol] + H+ [cytosol]
   Genes: KSE_RS21410 and KSE_RS21405 and KSE_RS06310 and KSE_RS21420 and KSE_RS05055 and KSE_RS21415 and KSE_RS05035 and KSE_RS05050

5. zinc transport via ABC system, EC 3.A.1.15.-, 7.2.2.s
   H2O [cytosol] + ATP [cytosol] + Zn2+ [extracellular space] => ADP [cytosol] + Phosphate [cytosol] + Zn2+ [cytosol] + H+ [cytosol]
   Genes: KSE_RS12455 and KSE_RS12450

6. K(+)-importing ATPase, EC 3.6.3.10, 3.6.3.12, 7.2.2.d
   H2O [cytosol] + ATP [cytosol] + K+ [extracellular space] => ADP [cytosol] + Phosphate [cytosol] + H+ [cytosol] + K+ [cytosol]
   Genes: KSE_RS17875 or KSE_RS17880 or KSE_RS17870

7. FMN-dependent monooxygenase (taurine), EC 1.14.14.5
   O2 + Taurine + FMNH2 => H2O + FMN + H+ + Sulfite + Aminoacetaldehyde  (cytosol)
   Genes: KSE_RS03280 and KSE_RS24560 and KSE_RS34720 and KSE_RS03295 and KSE_RS06390 and KSE_RS06595 and KSE_RS31125

8. sulfate-transporting ATPase, EC 3.6.3.25
   H2O [cytosol] + ATP [cytosol] + Sulfate [extracellular space] => ADP [cytosol] + Phosphate [cytosol] + Sulfate [cytosol] + H+ [cytosol]
   Genes: KSE_RS27675

9. ATP phosphohydrolase (ferric-ion-transporting), EC 3.6.3.30, 7.2.2.e
   H2O [cytosol] + ATP [cytosol] + fe3 [extracellular space] => ADP [cytosol] + Phosphate [cytosol] + H+ [cytosol] + fe3 [cytosol]

10. Mercury (Hg+2) ABC transporter
   H2O [cytosol] + ATP [cytosol] + Hg2+ [cytosol] => ADP [cytosol] + Phosphate [cytosol] + H+ [cytosol] + Hg2+ [extracellular space]
   Genes: KSE_RS04515 and KSE_RS32505 and KSE_RS17815 and KSE_RS09925 and KSE_RS35210 and KSE_RS17520 and KSE_RS02095 and KSE_RS26945

11. FMNH2-dependent monooxygenase (ethanesulfonate)
   O2 + FMNH2 + ethanesulfonate => H2O + FMN + H+ + Acetaldehyde + Sulfite  (cytosol)
   Genes: KSE_RS03280 and KSE_RS24560 and KSE_RS34720 and KSE_RS03295 and KSE_RS06390 and KSE_RS06595 and KSE_RS31125

12. thiosulfate transport via ABC system, EC 3.6.3.25, 7.3.2.d
   H2O [cytosol] + ATP [cytosol] + H2S2O3 [extracellular space] => ADP [cytosol] + Phosphate [cytosol] + H+ [cytosol] + H2S2O3 [cytosol]
   Genes: KSE_RS27675

13. FMNH2-dependent monooxygenase, EC 1.14.14.5
   O2 + FMNH2 + Isethionate => H2O + FMN + H+ + Sulfite + Glycolaldehyde  (cytosol)
   Genes: KSE_RS03280 and KSE_RS24560 and KSE_RS34720 and KSE_RS03295 and KSE_RS06390 and KSE_RS06595 and KSE_RS31125